One subsystem of AGORA2 Enterococcus faecium E1576, a genome-scale metabolic model of Enterococcus faecium E1576, version 2.01: 4 reactions and 4 genes.

reaction | equation | compartment | EC | gene rule | PMID
Adenine Phosphoribosyltransferase | Adenine + 5-Phospho-alpha-D-ribose 1-diphosphate → AMP + Diphosphate | cytosol | 2.4.2.7, 2.4.2.8 | OIA_RS13465 | -
Guanine Phosphoribosyltransferase | Guanine + 5-Phospho-alpha-D-ribose 1-diphosphate → GMP + Diphosphate | cytosol | 2.4.2.22, 2.4.2.7, 2.4.2.8 | OIA_RS16610 | -
Hypoxanthine Phosphoribosyltransferase (Hypoxanthine) | Hypoxanthine + 5-Phospho-alpha-D-ribose 1-diphosphate → IMP + Diphosphate | cytosol | 2.4.2.8 | OIA_RS16610 | -
uracil phosphoribosyltransferase | 5-Phospho-alpha-D-ribose 1-diphosphate + uracil → Diphosphate + UMP | cytosol | 2.4.2.9 | OIA_RS13675 and (OIA_RS13675 or OIA_RS14850) | -

Genes: OIA_RS13465, OIA_RS16610, OIA_RS13675, OIA_RS14850

Subsystem: Nucleotide salvage pathway